CoA synthesis in Helicobacter pylori CCHI 33
Subsystem of AGORA2 Helicobacter pylori CCHI 33, a genome-scale metabolic model of Helicobacter pylori CCHI 33, version 2.01. It holds 11 reactions and 10 genes.
Reactions are grouped by the subsystem they have in other AGORA2 strains.

1. acyl-carrier protein synthase, EC 2.7.8.7
   apoprotein + CoA => acyl carrier protein + H+ + adenosine 3,5-bismonophosphate(4-)  (cytoplasm)
   Genes: A608_RS07170
   MetaNetX MNXR81542

2. 3-methyl-2-oxobutanoate hydroxymethyltransferase, EC 2.1.2.11
   3-methyl-2-oxobutanoate + H2O + 5,10-Methylenetetrahydrofolate => 2-Dehydropantoate + 5,6,7,8-Tetrahydrofolate  (cytoplasm)
   Genes: 1200325.3.484.peg
   MetaNetX MNXR3626

3. 2 dehydropantoate 2 reductase, EC 1.1.1.169
   2-Dehydropantoate + H+ + NADPH <=> NADP+ + (R)-Pantoate  (cytoplasm)
   Genes: WP_001920637.1 or A608_RS04415
   MetaNetX MNXR1788

4. pantothenate synthase, EC 6.3.2.1
   beta-alanine + ATP + (R)-Pantoate => AMP + H+ + (R)-Pantothenate + Diphosphate  (cytoplasm)
   Genes: 1200325.3.94.peg
   MetaNetX MNXR4088

5. Pantothenate Kinase, EC 2.7.1.33
   ATP + (R)-Pantothenate => D-4-Phosphopantothenate + ADP + H+  (cytoplasm)
   Genes: 1200325.3.1057_9.peg
   Rhea 16376; KEGG R03018; MetaNetX MNXR103050

6. Phosphopantothenate-Cysteine Ligase, EC 6.3.2.-, 6.3.2.5
   D-4-Phosphopantothenate + ATP + L-cysteine => N-((R)-4-Phosphopantothenoyl)-L-cysteine + AMP + H+ + Diphosphate  (cytoplasm)
   Genes: A608_RS07340
   Rhea 25159; KEGG R04230; MetaNetX MNXR103120

7. Phosphopantothenoylcysteine Decarboxylase, EC 4.1.1.36
   N-((R)-4-Phosphopantothenoyl)-L-cysteine + H+ => CO2 + Pantetheine 4-phosphate  (cytoplasm)
   Genes: 1200325.3.1039.peg
   Rhea 16796; KEGG R03269; MetaNetX MNXR103098

8. Phosphopantetheine Adenylyltransferase (Ec 2.7.7.3)
   ATP + H+ + Pantetheine 4-phosphate => Dephospho-CoA + Diphosphate  (cytoplasm)
   Genes: 1200325.3.1538_15.peg
   MetaNetX MNXR4514

9. Dephospho Coenzyme A Kinase, EC 2.7.1.24
   ATP + Dephospho-CoA => ADP + CoA + H+  (cytoplasm)
   Genes: 1200325.3.1030_12.peg
   Rhea 18248; KEGG R00130; MetaNetX MNXR97762

10. ATP:Pantothenate 4-Phosphotransferase, EC 2.7.1.33
   ATP + pantetheine <=> ADP + H+ + Pantetheine 4-phosphate  (cytoplasm)
   Genes: 1200325.3.1057_9.peg
   MetaNetX MNXR5843

11. (R)-4-Phosphopantothenate:L-Cysteine Ligase Ec:6.3.2.5
   D-4-Phosphopantothenate + CTP + L-cysteine => N-((R)-4-Phosphopantothenoyl)-L-cysteine + CMP + H+ + Diphosphate  (cytoplasm)
   Genes: 1200325.3.1039.peg
   MetaNetX MNXR4400

Genes: A608_RS07170, 1200325.3.1030_12.peg, WP_001920637.1, A608_RS04415, 1200325.3.484.peg, 1200325.3.94.peg, 1200325.3.1057_9.peg, 1200325.3.1039.peg, A608_RS07340, 1200325.3.1538_15.peg